# Cardiolipin Biosynthesis CL(i-12:0/a-13:0/i-20:0/22:0) (SMP0408459)

Organism: Mus musculus
Category: Metabolite Pathway / Metabolic

## Summary
Cardiolipin (CL) is an important component of the inner mitochondrial membrane where it constitutes about 20% of the total lipid composition. It is essential for the optimal function of numerous enzymes that are involved in mitochondrial energy metabolism (Wikipedia). Cardiolipin biosynthesis occurs mainly in the mitochondria, but there also exists an alternative synthesis route for CDP-diacylglycerol that takes place in the endoplasmic reticulum. This second route may supplement this pathway. All membrane-localized enzymes are coloured dark green in the image. First, dihydroxyacetone phosphate (or glycerone phosphate) from glycolysis is used by the cytosolic enzyme glycerol-3-phosphate dehydrogenase [NAD(+)] to synthesize sn-glycerol 3-phosphate. Second, the mitochondrial outer membrane enzyme glycerol-3-phosphate acyltransferase esterifies an acyl-group to the sn-1 position of sn-glycerol 3-phosphate to form 1-acyl-sn-glycerol 3-phosphate (lysophosphatidic acid or LPA). Third, the enzyme 1-acyl-sn-glycerol-3-phosphate acyltransferase converts LPA into phosphatidic acid (PA or 1,2-diacyl-sn-glycerol 3-phosphate) by esterifying an acyl-group to the sn-2 position of the glycerol backbone. PA is then transferred to the inner mitochondrial membrane to continue cardiolipin synthesis. Fourth, magnesium-dependent phosphatidate cytidylyltransferase catalyzes the conversion of PA into CDP-diacylglycerol. Fifth, CDP-diacylglycerol--glycerol-3-phosphate 3-phosphatidyltransferase synthesizes phosphatidylglycerophosphate (PGP). Sixth, phosphatidylglycerophosphatase and protein-tyrosine phosphatase dephosphorylates PGP to form phosphatidylglycerol (PG). Last, cardiolipin synthase catalyzes the synthesis of cardiolipin by transferring a phosphatidyl group from a second CDP-diacylglycerol to PG. It requires a divalent metal cation cofactor.

## References
PMID 3027100, PMID 3755721, PMID 3015943, PMID 1721057, PMID 16682971, PMID 16141072